# ABC transporters - Chlamydia trachomatis L2b/Ams2
KEGG pathway ctla02010
Organism: Chlamydia trachomatis L2b/Ams2 (Prokaryotes > Bacteria > Chlamydiota > Chlamydia)
Genes are placed on KEGG's reference pathway by orthology. The organism may not use every step.
Class: Environmental Information Processing > Membrane transport

Interactions and regulation (reference wiring, genes placed by orthology):
Key: -> activation, -| inhibition, => induced expression, =| repressed expression, --- binding, -+- dissociation, ..> indirect effect, -/- lost interaction, ... state change.
L-Arginine is linked to L2BAMS2_00394 [artJ] (relation type not given)
Lipoprotein is linked to the complex of L2BAMS2_00156 [lolD] + L2BAMS2_00155 [lolC_E_F] (relation type not given)
L-Arginine/L-Lysine/L-Histidine is linked to the complex of L2BAMS2_00131 [artQ] + L2BAMS2_00132 [artR] (relation type not given)
Lipopolysaccharide is linked to the complex of L2BAMS2_00686 [lptB] + L2BAMS2_00892 [lptG] + L2BAMS2_00893 [lptF] (relation type not given)
Oligopeptide is linked to the complex of L2BAMS2_00202 [oppF] + L2BAMS2_00203 [oppD] + L2BAMS2_00201 [oppC] + L2BAMS2_00200 [oppB] + L2BAMS2_00199 [oppA] (relation type not given)
Zinc cation is linked to the complex of L2BAMS2_00431 [znuC] + L2BAMS2_00432 [znuB] + L2BAMS2_00430 [znuA] (relation type not given)
Zinc cation/Manganese/Fe2+ is linked to the complex of L2BAMS2_00071 [troB] + L2BAMS2_00073 [troD] + L2BAMS2_00072 [troC] + L2BAMS2_00070 [troA] (relation type not given)
Biotin is linked to L2BAMS2_00371 [bioY] (relation type not given)
Biotin is linked to L2BAMS2_00371 [bioY] (relation type not given)

Genes:
L2BAMS2_00394: putative ABC transporter arginine-biding protein [K09996]
L2BAMS2_00131: amino acid ABC transporter permease [K17077]
L2BAMS2_00132: putative amino-acid ABC transporter ATP-binding protein YecC [K23060; EC 7.4.2.1]
L2BAMS2_00199: oligopeptide ABC transporter substrate-binding protein OppA [K15580]
L2BAMS2_00200: oligopeptide transporter permease [K15581]
L2BAMS2_00201: oligopeptide ABC transporter permease OppC [K15582]
L2BAMS2_00203: dipeptide transporter ATP-binding subunit [K15583]
L2BAMS2_00202: oligopeptide transporter ATP-binding component [K10823]
L2BAMS2_00430: high-affinity zinc transporter periplasmic component [K09815]
L2BAMS2_00432: high-affinity zinc transporter membrane component [K09816]
L2BAMS2_00431: hemin importer ATP-binding subunit [K09817; EC 7.2.2.20]
L2BAMS2_00070: high-affinity zinc transporter periplasmic component [K11707]
L2BAMS2_00072: high-affinity zinc transporter membrane component [K11708]
L2BAMS2_00073: anchored repeat-type ABC transporter, permease subunit [K11709]
L2BAMS2_00071: manganese/iron transporter ATP-binding protein [K11710; EC 7.2.2.5]
L2BAMS2_00371: BioY family protein [K03523]
L2BAMS2_00155: outer membrane-specific lipoprotein transporter subunit LolE [K09808]
L2BAMS2_00156: lipoprotein transporter ATP-binding subunit [K09810; EC 7.6.2.-]
L2BAMS2_00893: putative permeases [K07091]
L2BAMS2_00892: putative permeases [K11720]
L2BAMS2_00686: lipopolysaccharide ABC transporter ATP-binding protein [K06861; EC 7.5.2.5]
